# Cardiolipin Biosynthesis CL(22:5(4Z,7Z,10Z,13Z,16Z)/22:6(4Z,7Z,10Z,13Z,16Z,19Z)/22:5(7Z,10Z,13Z,16Z,19Z)/18:2(9Z,12Z)) (SMP0080221, PW081237)

Organism: Bos taurus
Category: Metabolic

## Summary
Cardiolipin (CL) is an important component of the inner mitochondrial membrane where it constitutes about 20% of the total lipid composition. It is essential for the optimal function of numerous enzymes that are involved in mitochondrial energy metabolism. (Wikipedia) Cardiolipin biosynthesis occurs mainly in the mitochondria, but there also exists an alternative synthesis route for CDP-diacylglycerol that takes place in the endoplasmic reticulum. This second route may supplement this pathway. All membrane-localized enzymes are coloured dark green in the image. First, dihydroxyacetone phosphate (or glycerone phosphate) from glycolysis is used by the cytosolic enzyme glycerol-3-phosphate dehydrogenase [NAD(+)] to synthesize sn-glycerol 3-phosphate. Second, the mitochondrial outer membrane enzyme glycerol-3-phosphate acyltransferase esterifies an acyl-group to the sn-1 position of sn-glycerol 3-phosphate to form 1-acyl-sn-glycerol 3-phosphate (lysophosphatidic acid or LPA). Third, the enzyme 1-acyl-sn-glycerol-3-phosphate acyltransferase converts LPA into phosphatidic acid (PA or 1,2-diacyl-sn-glycerol 3-phosphate) by esterifying an acyl-group to the sn-2 position of the glycerol backbone. PA is then transferred to the inner mitochondrial membrane to continue cardiolipin synthesis. Fourth, magnesium-dependent phosphatidate cytidylyltransferase catalyzes the conversion of PA into CDP-diacylglycerol. Fifth, CDP-diacylglycerol--glycerol-3-phosphate 3-phosphatidyltransferase synthesizes phosphatidylglycerophosphate (PGP). Sixth, phosphatidylglycerophosphatase and protein-tyrosine phosphatase dephosphorylates PGP to form phosphatidylglycerol (PG). Last, cardiolipin synthase catalyzes the synthesis of cardiolipin by transferring a phosphatidyl group from a second CDP-diacylglycerol to PG. It requires a divalent metal cation cofactor.

## Steps
1. NADH + Dihydroxyacetone phosphate + Hydrogen Ion => NAD + Glycerol 3-phosphate; catalysed by Glycerol-3-phosphate dehydrogenase [NAD(+)], cytoplasmic (GPD1)
2. Osbondoyl-CoA + Glycerol 3-phosphate => Coenzyme A + LPA(22:5(4Z,7Z,10Z,13Z,16Z)/0:0); catalysed by Dihydroxyacetone phosphate acyltransferase (GNPAT)
3. Docosahexaenoyl-CoA + LPA(22:5(4Z,7Z,10Z,13Z,16Z)/0:0) => Coenzyme A + PA(22:5(4Z,7Z,10Z,13Z,16Z)/22:6(4Z,7Z,10Z,13Z,16Z,19Z)); catalysed by 1-acyl-sn-glycerol-3-phosphate acyltransferase delta (AGPAT4)
4. Transport: PA(22:5(4Z,7Z,10Z,13Z,16Z)/22:6(4Z,7Z,10Z,13Z,16Z,19Z)) [Mitochondrial Outer Membrane] => PA(22:5(4Z,7Z,10Z,13Z,16Z)/22:6(4Z,7Z,10Z,13Z,16Z,19Z)) [Mitochondrial Inner Membrane]
5. Cytidine triphosphate + PA(22:5(4Z,7Z,10Z,13Z,16Z)/22:6(4Z,7Z,10Z,13Z,16Z,19Z)) => Pyrophosphate + CDP-DG(22:5(4Z,7Z,10Z,13Z,16Z)/22:6(4Z,7Z,10Z,13Z,16Z,19Z)); catalysed by Phosphatidate cytidylyltransferase 2 (CDS2); EC 2.7.7.41
6. CDP-DG(22:5(4Z,7Z,10Z,13Z,16Z)/22:6(4Z,7Z,10Z,13Z,16Z,19Z)) + Glycerol 3-phosphate => Cytidine monophosphate + PGP(22:5(4Z,7Z,10Z,13Z,16Z)/22:6(4Z,7Z,10Z,13Z,16Z,19Z)); catalysed by CDP-diacylglycerol--glycerol-3-phosphate 3-phosphatidyltransferase, mitochondrial (PGS1); EC 2.7.8.5
7. Water + PGP(22:5(4Z,7Z,10Z,13Z,16Z)/22:6(4Z,7Z,10Z,13Z,16Z,19Z)) => PG(22:5(4Z,7Z,10Z,13Z,16Z)/22:6(4Z,7Z,10Z,13Z,16Z,19Z)) + Phosphate; catalysed by Protein tyrosine phosphatase, mitochondrial 1 (PTPMT1)
8. PG(22:5(4Z,7Z,10Z,13Z,16Z)/22:6(4Z,7Z,10Z,13Z,16Z,19Z)) + CDP-DG(22:5(7Z,10Z,13Z,16Z,19Z)/18:2(9Z,12Z)) => Cytidine monophosphate + CL(22:5(4Z,7Z,10Z,13Z,16Z)/22:6(4Z,7Z,10Z,13Z,16Z,19Z)/22:5(7Z,10Z,13Z,16Z,19Z)/18:2(9Z,12Z)); catalysed by CRLS1 protein (CRLS1)

## Linked pathways
Glycolysis via Dihydroxyacetone phosphate

## Proteins
Glycerol-3-phosphate dehydrogenase [NAD(+)], cytoplasmic (GPD1, Q5EA88); Phosphatidate cytidylyltransferase 2 (CDS2, A0JNC1); Dihydroxyacetone phosphate acyltransferase (GNPAT, A4IF87); CDP-diacylglycerol--glycerol-3-phosphate 3-phosphatidyltransferase, mitochondrial (PGS1, Q2KJ28); CRLS1 protein (CRLS1, A5PJS7); Protein tyrosine phosphatase, mitochondrial 1 (PTPMT1, Q2NKZ7); 1-acyl-sn-glycerol-3-phosphate acyltransferase delta (AGPAT4, Q5E9R2)

## Metabolites
CDP-DG(22:5(4Z,7Z,10Z,13Z,16Z)/22:6(4Z,7Z,10Z,13Z,16Z,19Z)); CDP-DG(22:5(7Z,10Z,13Z,16Z,19Z)/18:2(9Z,12Z)); CL(22:5(4Z,7Z,10Z,13Z,16Z)/22:6(4Z,7Z,10Z,13Z,16Z,19Z)/22:5(7Z,10Z,13Z,16Z,19Z)/18:2(9Z,12Z)); Coenzyme A; Cytidine monophosphate; Cytidine triphosphate; Dihydroxyacetone phosphate; Docosahexaenoyl-CoA; Glycerol 3-phosphate; Hydrogen Ion; LPA(22:5(4Z,7Z,10Z,13Z,16Z)/0:0); NAD; NADH; Osbondoyl-CoA; PA(22:5(4Z,7Z,10Z,13Z,16Z)/22:6(4Z,7Z,10Z,13Z,16Z,19Z)); PG(22:5(4Z,7Z,10Z,13Z,16Z)/22:6(4Z,7Z,10Z,13Z,16Z,19Z)); PGP(22:5(4Z,7Z,10Z,13Z,16Z)/22:6(4Z,7Z,10Z,13Z,16Z,19Z)); Phosphate; Pyrophosphate; Water